One subsystem of AH_model (Danielmoraisg/Master-degree), a genome-scale metabolic model of an organism or community that the file does not name: 3 reactions and 3 genes.

reaction | equation | compartment | EC | gene rule | PMID
R00575 C4 (2ATP+L-Glutamine+HCO3-+H2O+H+=>2ADP+Orthophosphate+L-Glutamate+Carbamoylphosphate) | C00001 + 2 C00002_ATP + C00288_HCO3- + C00064_L-Glutamine + C00080_H+ -> C00025_L-Glutamate + 2 C00008_ADP + C00009_Orthophosphate + C00169_Carbamoyl phosphate | mitochondrial | 6.3.5.5 | CPA1_KLLA0F24882g or (CPA1_KLLA0F24882g and CPA2_KLULA_KLLA0F03190g) or (CPA1_KLLA0F24882g and URA2_KLULA_KLLA0E15357g) or CPA2_KLULA_KLLA0F03190g or URA2_KLULA_KLLA0E15357g | -
R00575 C3 (2ATP+L-Glutamine+HCO3-+H2O+H+=>2ADP+Orthophosphate+L-Glutamate+Carbamoylphosphate) | C00001 + 2 C00002_ATP + C00288_HCO3- + C00064_L-Glutamine + C00080_H+ -> C00025_L-Glutamate + 2 C00008_ADP + C00009_Orthophosphate + C00169_Carbamoyl phosphate | cytoplasmic | 6.3.5.5 | CPA1_KLLA0F24882g or (CPA1_KLLA0F24882g and CPA2_KLULA_KLLA0F03190g) or (CPA1_KLLA0F24882g and URA2_KLULA_KLLA0E15357g) or CPA2_KLULA_KLLA0F03190g or URA2_KLULA_KLLA0E15357g | -
R01397 C3 (Carbamoylphosphate+L-Aspartate=>Orthophosphate+N-Carbamoyl-L-aspartate) | C00169_Carbamoyl phosphate + C00049_L-Aspartate -> C00438_N-Carbamoyl-L-aspartate + C00009_Orthophosphate | cytoplasmic | 2.1.3.2 | URA2_KLULA_KLLA0E15357g | -

Genes: URA2_KLULA_KLLA0E15357g, CPA1_KLLA0F24882g, CPA2_KLULA_KLLA0F03190g

Subsystem: Alanine, aspartate and glutamate metabolism and Pyrimidine metabolism